Metabolic pathways - Thermaerobacter sp. PB12/4term (part 4 of 6)
KEGG pathway thep01100
Organism: Thermaerobacter sp. PB12/4term (Prokaryotes > Bacteria > Clostridia > Thermaerobacter)
Derived from the reference map by orthology, which does not show that the pathway is active here.

[C1-unit interconversion, prokaryotes (module M00140, partly present)]
2. 5,10-Methylenetetrahydrofolate <=> 5,10-Methenyltetrahydrofolate. 5,10-Methylenetetrahydrofolate + NADP+ <=> 5,10-Methenyltetrahydrofolate + NADPH (R01220, EC 1.5.1.5). Catalysed by methylenetetrahydrofolate dehydrogenase (NADP+) / methenyltetrahydrofolate cyclohydrolase: folD (DYI95_005835).
3. 5,10-Methenyltetrahydrofolate <=> 10-Formyltetrahydrofolate. 5,10-Methenyltetrahydrofolate + H2O <=> 10-Formyltetrahydrofolate + H+ (R01655, EC 3.5.4.9). Catalysed by methylenetetrahydrofolate dehydrogenase (NADP+) / methenyltetrahydrofolate cyclohydrolase: folD.
4. 10-Formyltetrahydrofolate <=> Tetrahydrofolate. Reaction R00943. No gene is listed for this step.

[Histidine degradation, histidine => N-formiminoglutamate => glutamate (module M00045, partly present)]
1. L-Histidine <=> Urocanate. L-Histidine <=> Urocanate + Ammonia (R01168, EC 4.3.1.3). Catalysed by histidine ammonia-lyase: hutH (DYI95_000490).
2. Urocanate <=> 4-Imidazolone-5-propanoate. 4-Imidazolone-5-propanoate <=> Urocanate + H2O (R02914, EC 4.2.1.49). Catalysed by urocanate hydratase: hutU (DYI95_003125).
3. 4-Imidazolone-5-propanoate <=> N-Formimino-L-glutamate. 4-Imidazolone-5-propanoate + H2O <=> N-Formimino-L-glutamate (R02288, EC 3.5.2.7). Catalysed by imidazolonepropionase: DYI95_003130.
4. N-Formimino-L-glutamate <=> N-Formyl-L-glutamate. Reaction R02286. No gene is listed for this step.
5. N-Formyl-L-glutamate <=> L-Glutamate. Reaction R00525. No gene is listed for this step.

[Coenzyme A biosynthesis, pantothenate => CoA (module M00120, partly present)]
1. Pantothenate <=> D-4'-Phosphopantothenate. ATP + Pantothenate <=> ADP + D-4'-Phosphopantothenate (R03018, EC 2.7.1.33). Catalysed by type III pantothenate kinase: DYI95_000510.
2. D-4'-Phosphopantothenate <=> (R)-4'-Phosphopantothenoyl-L-cysteine. Reaction R04230 or R04231. No gene is listed for this step.
3. (R)-4'-Phosphopantothenoyl-L-cysteine <=> Pantetheine 4'-phosphate. Reaction R03269. No gene is listed for this step.
4. Pantetheine 4'-phosphate <=> Dephospho-CoA. ATP + Pantetheine 4'-phosphate <=> Diphosphate + Dephospho-CoA (R03035, EC 2.7.7.3). Catalysed by pantetheine-phosphate adenylyltransferase: coaD (DYI95_004665).
5. Dephospho-CoA <=> CoA. ATP + Dephospho-CoA <=> ADP + CoA (R00130, EC 2.7.1.24). Catalysed by dephospho-CoA kinase: DYI95_001885.

[Isoleucine biosynthesis, pyruvate => 2-oxobutanoate (module M00535, partly present)]
1. Pyruvate <=> (R)-2-Methylmalate. Reaction R07399. No gene is listed for this step.
2. (R)-2-Methylmalate <=> 2-Methylmaleate. (R)-2-Methylmalate <=> 2-Methylmaleate + H2O (R03896, EC 4.2.1.35). Catalysed by 3-isopropylmalate/(R)-2-methylmalate dehydratase large subunit: leuC; 3-isopropylmalate/(R)-2-methylmalate dehydratase small subunit: DYI95_008885.
3. 2-Methylmaleate <=> D-erythro-3-Methylmalate. 2-Methylmaleate + H2O <=> D-erythro-3-Methylmalate (R03898, EC 4.2.1.35). Catalysed by 3-isopropylmalate/(R)-2-methylmalate dehydratase large subunit: leuC; 3-isopropylmalate/(R)-2-methylmalate dehydratase small subunit: DYI95_008885.
4. D-erythro-3-Methylmalate <=> 2-Oxobutanoate. 2-Oxobutanoate + CO2 + NADH + H+ <=> D-erythro-3-Methylmalate + NAD+ (R00994, EC 1.1.1.85). Catalysed by 3-isopropylmalate dehydrogenase: leuB.

[Betaine degradation, bacteria, betaine => pyruvate (module M00975, partly present)]
1. Betaine <=> N,N-Dimethylglycine. Reaction R13016. No gene is listed for this step.
2. N,N-Dimethylglycine <=> Sarcosine. Reaction R01564 or R01565 or R13028. No gene is listed for this step.
3. Sarcosine <=> Glycine. Sarcosine + H2O + Oxygen <=> Glycine + Formaldehyde + Hydrogen peroxide (R00610, EC 1.5.3.1). Catalysed by sarcosine oxidase: solA (DYI95_002775).
4. Glycine <=> L-Serine. Reaction R00945 (DYI95_003730), as in step 1 of module M00140.
5. L-Serine <=> Pyruvate. L-Serine <=> Pyruvate + Ammonia (R00220, EC 4.3.1.19). Catalysed by threonine dehydratase: DYI95_000250, DYI95_003255.

[Proline metabolism (module M00972, partly present)]
1. L-Ornithine <=> L-Glutamate 5-semialdehyde. Reaction R00667. No gene is listed for this step.
2. L-Glutamate 5-semialdehyde <=> (S)-1-Pyrroline-5-carboxylate. L-Glutamate 5-semialdehyde <=> (S)-1-Pyrroline-5-carboxylate + H2O (R03314). Non-enzymatic.
3. (S)-1-Pyrroline-5-carboxylate <=> L-Proline. L-Proline + NAD+ <=> (S)-1-Pyrroline-5-carboxylate + NADH + H+ (R01248, EC 1.5.1.2). Catalysed by pyrroline-5-carboxylate reductase: DYI95_007210. Alternatively: L-Proline + NADP+ <=> (S)-1-Pyrroline-5-carboxylate + NADPH + H+ (R01251, EC 1.5.1.2). Catalysed by pyrroline-5-carboxylate reductase: DYI95_007210.
4. L-Proline <=> (S)-1-Pyrroline-5-carboxylate. Reaction R01253 (DYI95_002730), as in step 1 of module M00970.

[Guanine ribonucleotide degradation, GMP => Urate (module M00959, partly present)]
1. GMP <=> Guanosine. GMP + H2O <=> Guanosine + Orthophosphate (R01227, EC 3.1.3.5). Catalysed by 5'-nucleotidase: DYI95_009935; 5'/3'-nucleotidase: surE.
2. Guanosine <=> Guanine. Guanosine + Orthophosphate <=> Guanine + alpha-D-Ribose 1-phosphate (R02147, EC 2.4.2.1). Catalysed by purine-nucleoside/S-methyl-5'-thioadenosine phosphorylase / adenosine deaminase: pgeF.
3. Guanine <=> Xanthine. Reaction R01676. No gene is listed for this step.
4. Xanthine <=> Urate. Reaction R02103 (DYI95_007005, DYI95_007000), as in step 7 of module M00958.

[GDP-D-Rha4N biosynthesis, Fru-6P => GDP-D-Rha4N (module M01006, partly present)]
1. D-Fructose 6-phosphate <=> D-Mannose 6-phosphate. D-Mannose 6-phosphate <=> D-Fructose 6-phosphate (R00772, EC 5.3.1.8). Catalysed by glucose/mannose-6-phosphate isomerase: DYI95_001950.
2. D-Mannose 6-phosphate <=> D-Mannose 1-phosphate. Reaction R01818. No gene is listed for this step.
3. D-Mannose 1-phosphate <=> GDP-mannose. GTP + D-Mannose 1-phosphate <=> Diphosphate + GDP-mannose (R00885, EC 2.7.7.13). Catalysed by mannose-1-phosphate guanylyltransferase: DYI95_003235.
4. GDP-mannose <=> GDP-4-dehydro-6-deoxy-D-mannose. Reaction R00888. No gene is listed for this step.
5. GDP-4-dehydro-6-deoxy-D-mannose <=> GDP-4-amino-4,6-dideoxy-alpha-D-mannose. GDP-4-amino-4,6-dideoxy-alpha-D-mannose + 2-Oxoglutarate <=> GDP-4-dehydro-6-deoxy-D-mannose + L-Glutamate (R10460, EC 2.6.1.102). Catalysed by perosamine synthetase: DYI95_003435.

[Methionine degradation (module M00035, partly present)]
1. L-Methionine <=> S-Adenosyl-L-methionine. Orthophosphate + Diphosphate + S-Adenosyl-L-methionine <=> ATP + L-Methionine + H2O (R00177, EC 2.5.1.6). Catalysed by S-adenosylmethionine synthetase: DYI95_000760.
2. S-Adenosyl-L-methionine <=> S-Adenosyl-L-homocysteine. Reaction R04858. No gene is listed for this step.
3. S-Adenosyl-L-homocysteine <=> L-Homocysteine. S-Adenosyl-L-homocysteine + H2O <=> Adenosine + L-Homocysteine (R00192, EC 3.13.2.1). Catalysed by adenosylhomocysteinase: DYI95_005455.
4. L-Serine + L-Homocysteine <=> L-Cystathionine. Reaction R01290. No gene is listed for this step.

[Further reactions]
* 3-Hydroxypropionyl-CoA <=> Propenoyl-CoA. 3-Hydroxypropionyl-CoA <=> Propenoyl-CoA + H2O (R03045, EC 4.2.1.17). Catalysed by enoyl-CoA hydratase: DYI95_007015.
* Propenoyl-CoA <=> Propanoyl-CoA. Propanoyl-CoA + NADP+ <=> Propenoyl-CoA + NADPH + H+ (R00919, EC 1.3.1.-). Catalysed by acrylyl-CoA reductase (NADPH): DYI95_009955.
* (R)-Methylmalonyl-CoA <=> Succinyl-CoA (R00833, EC 5.4.99.2). Catalysed by methylmalonyl-CoA mutase, N-terminal domain: DYI95_006260; methylmalonyl-CoA mutase, C-terminal domain: DYI95_006255.
* Catechol <=> 2-Hydroxymuconate semialdehyde. Catechol + Oxygen <=> 2-Hydroxymuconate semialdehyde (R00816, EC 1.13.11.2). Catalysed by catechol 2,3-dioxygenase: DYI95_001685.
* 4-Methylcatechol <=> 2-Hydroxy-5-methyl-cis,cis-muconic semialdehyde. 4-Methylcatechol + Oxygen <=> 2-Hydroxy-5-methyl-cis,cis-muconic semialdehyde (R05295, EC 1.13.11.2). Catalysed by catechol 2,3-dioxygenase: DYI95_001685.
* 3-Oxo-OPC8-CoA <=> OPC6-CoA. OPC6-CoA + Acetyl-CoA <=> CoA + 3-Oxo-OPC8-CoA (R07891, EC 2.3.1.16). Catalysed by acetyl-CoA acyltransferase: DYI95_001730, DYI95_004475.
* 3-Oxo-OPC6-CoA <=> OPC4-CoA. OPC4-CoA + Acetyl-CoA <=> CoA + 3-Oxo-OPC6-CoA (R07895, EC 2.3.1.16). Catalysed by acetyl-CoA acyltransferase: DYI95_001730, DYI95_004475.
* 3-Oxo-OPC4-CoA <=> (+)-7-Isojasmonic acid CoA. (+)-7-Isojasmonic acid CoA + Acetyl-CoA <=> CoA + 3-Oxo-OPC4-CoA (R07899, EC 2.3.1.16). Catalysed by acetyl-CoA acyltransferase: DYI95_001730, DYI95_004475.
* Pyruvate <=> Phosphoenolpyruvate. ATP + Pyruvate + Orthophosphate <=> AMP + Phosphoenolpyruvate + Diphosphate (R00206, EC 2.7.9.1). Catalysed by pyruvate, orthophosphate dikinase: DYI95_010760.
* D-Erythrose 4-phosphate + Glycerone phosphate <=> Sedoheptulose 1,7-bisphosphate. Sedoheptulose 1,7-bisphosphate <=> Glycerone phosphate + D-Erythrose 4-phosphate (R01829, EC 4.1.2.13). Catalysed by fructose-bisphosphate aldolase, class II: DYI95_002045.
* GTP <=> Formamidopyrimidine nucleoside triphosphate. GTP + H2O <=> Formamidopyrimidine nucleoside triphosphate (R00428, EC 3.5.4.16). Catalysed by GTP cyclohydrolase IA: folE (DYI95_006935).
* Formamidopyrimidine nucleoside triphosphate <=> 2,5-Diaminopyrimidine nucleoside triphosphate. Formamidopyrimidine nucleoside triphosphate + H2O <=> 2,5-Diaminopyrimidine nucleoside triphosphate + Formate (R05046, EC 3.5.4.16). Catalysed by GTP cyclohydrolase IA: folE.
* 2,5-Diaminopyrimidine nucleoside triphosphate <=> 2,5-Diamino-6-(5'-triphosphoryl-3',4'-trihydroxy-2'-oxopentyl)-amino-4-oxopyrimidine (R05048, EC 3.5.4.16). Catalysed by GTP cyclohydrolase IA: folE.
* 2,5-Diamino-6-(5'-triphosphoryl-3',4'-trihydroxy-2'-oxopentyl)-amino-4-oxopyrimidine <=> 7,8-Dihydroneopterin 3'-triphosphate. 7,8-Dihydroneopterin 3'-triphosphate + H2O <=> 2,5-Diamino-6-(5'-triphosphoryl-3',4'-trihydroxy-2'-oxopentyl)-amino-4-oxopyrimidine (R04639, EC 3.5.4.16). Catalysed by GTP cyclohydrolase IA: folE.
* 6-(Hydroxymethyl)-7,8-dihydropterin <=> 6-Hydroxymethyl-7,8-dihydropterin diphosphate. ATP + 6-(Hydroxymethyl)-7,8-dihydropterin <=> AMP + 6-Hydroxymethyl-7,8-dihydropterin diphosphate (R03503, EC 2.7.6.3). Catalysed by 2-amino-4-hydroxy-6-hydroxymethyldihydropteridine diphosphokinase: folK (DYI95_000500).
* 6-(Hydroxymethyl)-7,8-dihydropterin <=> Dihydropteroate. 6-(Hydroxymethyl)-7,8-dihydropterin + 4-Aminobenzoate <=> Dihydropteroate + H2O (R03066, EC 2.5.1.15). Catalysed by dihydropteroate synthase: folP (DYI95_000495), folP (DYI95_001910).
* 6-Hydroxymethyl-7,8-dihydropterin diphosphate <=> Dihydropteroate. 6-Hydroxymethyl-7,8-dihydropterin diphosphate + 4-Aminobenzoate <=> Diphosphate + Dihydropteroate (R03067, EC 2.5.1.15). Catalysed by dihydropteroate synthase: folP.
* Dihydropteroate <=> Dihydrofolate. ATP + Dihydropteroate + L-Glutamate <=> ADP + Orthophosphate + Dihydrofolate (R02237, EC 6.3.2.12, 6.3.2.17). Catalysed by dihydrofolate synthase / folylpolyglutamate synthase: DYI95_001200.
* 5'-Methylthioadenosine <=> S-Methyl-5-thio-D-ribose 1-phosphate. 5'-Methylthioadenosine + Orthophosphate <=> Adenine + S-Methyl-5-thio-D-ribose 1-phosphate (R01402, EC 2.4.2.28). Catalysed by purine-nucleoside/S-methyl-5'-thioadenosine phosphorylase / adenosine deaminase: pgeF.
* S-Methyl-5-thio-D-ribose 1-phosphate <=> S-Methyl-5-thio-D-ribulose 1-phosphate (R04420, EC 5.3.1.23). Catalysed by methylthioribose-1-phosphate isomerase: mtnA (DYI95_010510).
* Uroporphyrinogen III <=> Precorrin 2. 2 S-Adenosyl-L-methionine + Uroporphyrinogen III <=> 2 S-Adenosyl-L-homocysteine + Precorrin 2 (R03194, EC 2.1.1.107). Catalysed by uroporphyrinogen III methyltransferase / synthase: DYI95_006270.
* 5-Aminopentanoate <=> 5-Oxopentanoate. 5-Aminopentanoate + 2-Oxoglutarate <=> 5-Oxopentanoate + L-Glutamate (R02274, EC 2.6.1.48). Catalysed by 4-aminobutyrate aminotransferase / (S)-3-amino-2-methylpropionate transaminase / 5-aminovalerate transaminase: gabT (DYI95_011695).
* Glutaryl-CoA <=> Crotonoyl-CoA. Glutaryl-CoA + Electron-transferring flavoprotein <=> Crotonoyl-CoA + Reduced electron-transferring flavoprotein + CO2 (R02488, EC 1.3.8.6). Catalysed by glutaryl-CoA dehydrogenase: DYI95_003610.
* Hydroxypyruvate <=> D-Glycerate. D-Glycerate + NAD+ <=> Hydroxypyruvate + NADH + H+ (R01388, EC 1.1.1.26). Catalysed by glyoxylate reductase: DYI95_000955.
* D-Glycerate <=> 2-Phospho-D-glycerate. D-Glycerate + ATP <=> 2-Phospho-D-glycerate + ADP (R08572, EC 2.7.1.165). Catalysed by glycerate 2-kinase: DYI95_004460.
* alpha-D-Glucose 6-phosphate <=> beta-D-Glucose 6-phosphate (R02739, EC 5.3.1.9). Catalysed by glucose/mannose-6-phosphate isomerase: DYI95_001950.
* Glycolate + Oxygen <=> Glyoxylate + Hydrogen peroxide (R00475, EC 1.1.3.15). Catalysed by glycolate dehydrogenase FAD-linked subunit: DYI95_006980; glycolate dehydrogenase FAD-binding subunit: DYI95_006975; glycolate dehydrogenase iron-sulfur subunit: DYI95_006970.
* Glyoxylate + L-Glutamate <=> 2-Oxoglutarate + Glycine. Glycine + 2-Oxoglutarate <=> Glyoxylate + L-Glutamate (R00372, EC 2.6.1.44). Catalysed by alanine-glyoxylate transaminase / (R)-3-amino-2-methylpropionate-pyruvate transaminase: DYI95_008985.
* Glyoxylate <=> Glycine. L-Alanine + Glyoxylate <=> Pyruvate + Glycine (R00369, EC 2.6.1.44). Catalysed by alanine-glyoxylate transaminase / (R)-3-amino-2-methylpropionate-pyruvate transaminase: DYI95_008985.
* Uridine <=> alpha-D-Ribose 1-phosphate. Uridine + Orthophosphate <=> Uracil + alpha-D-Ribose 1-phosphate (R01876, EC 2.4.2.2). Catalysed by pyrimidine-nucleoside phosphorylase: DYI95_006130.
* Adenylyl-[sulfur-carrier protein] <=> Thiocarboxy-[sulfur-carrier protein]. [Enzyme]-S-sulfanylcysteine + Adenylyl-[sulfur-carrier protein] + Reduced acceptor <=> AMP + Thiocarboxy-[sulfur-carrier protein] + [Enzyme]-cysteine + Acceptor (R07461, EC 2.8.1.4). Catalysed by tRNA uracil 4-sulfurtransferase: thiI (DYI95_006365).
* 4-Amino-5-hydroxymethyl-2-methylpyrimidine diphosphate + 2-(2-Carboxy-4-methylthiazol-5-yl)ethyl phosphate <=> Thiamin monophosphate. 4-Amino-5-hydroxymethyl-2-methylpyrimidine diphosphate + 2-(2-Carboxy-4-methylthiazol-5-yl)ethyl phosphate <=> Thiamin monophosphate + Diphosphate + CO2 (R10712, EC 2.5.1.3). Catalysed by thiamine-phosphate pyrophosphorylase: thiE.
* 2-Methoxy-6-all-trans-polyprenyl-1,4-benzoquinol <=> 5-Methoxy-2-methyl-3-(all-trans-polyprenyl)benzene-1,4-diol. S-Adenosyl-L-methionine + 2-Methoxy-6-all-trans-polyprenyl-1,4-benzoquinol <=> S-Adenosyl-L-homocysteine + 5-Methoxy-2-methyl-3-(all-trans-polyprenyl)benzene-1,4-diol (R09737, EC 2.1.1.201). Catalysed by demethylmenaquinone methyltransferase / 2-methoxy-6-polyprenyl-1,4-benzoquinol methylase: DYI95_006290.
* Xylitol <=> D-Xylulose. Xylitol + NAD+ <=> D-Xylulose + NADH + H+ (R01896, EC 1.1.1.14). Catalysed by L-iditol 2-dehydrogenase: DYI95_001755, DYI95_001760.
* Cob(II)yrinate a,c diamide <=> Adenosyl cobyrinate a,c diamide. 2 ATP + 2 Cob(II)yrinate a,c diamide + [Reduced NADPH---hemoprotein reductase] <=> 2 Triphosphate + 2 Adenosyl cobyrinate a,c diamide + [Oxidized NADPH---hemoprotein reductase] (R12184, EC 2.5.1.17). Catalysed by cob(I)alamin adenosyltransferase: DYI95_000410.
* N1-(5-Phospho-alpha-D-ribosyl)-5,6-dimethylbenzimidazole <=> alpha-Ribazole. N1-(5-Phospho-alpha-D-ribosyl)-5,6-dimethylbenzimidazole + H2O <=> alpha-Ribazole + Orthophosphate (R04594, EC 3.1.3.73). Catalysed by ribonuclease H / adenosylcobalamin/alpha-ribazole phosphatase: DYI95_010310.
* trans-Cinnamate <=> cis-3-(3-Carboxyethenyl)-3,5-cyclohexadiene-1,2-diol. trans-Cinnamate + Oxygen + NADH + H+ <=> cis-3-(3-Carboxyethenyl)-3,5-cyclohexadiene-1,2-diol + NAD+ (R06783, EC 1.14.12.19). Catalysed by 3-phenylpropionate/trans-cinnamate dioxygenase ferredoxin component: DYI95_010140.
* Nicotinate D-ribonucleotide <=> Deamino-NAD+. ATP + Nicotinate D-ribonucleotide <=> Diphosphate + Deamino-NAD+ (R03005, EC 2.7.7.18). Catalysed by nicotinate-nucleotide adenylyltransferase: DYI95_010970.
* Oxaloacetate <=> L-Aspartate. L-Aspartate + 2-Oxoglutarate <=> Oxaloacetate + L-Glutamate (R00355, EC 2.6.1.1). Catalysed by aspartate aminotransferase: DYI95_001560.
* Anthraniloyl-CoA <=> 2-Methylquinolin-4-ol. Anthraniloyl-CoA + 2 Malonyl-CoA <=> 2-Methylquinolin-4-ol + 3 CO2 + 3 CoA (R12049, EC 2.3.1.-). Catalysed by acyl carrier protein: acpP (DYI95_004720).
* Indoleglycerol phosphate <=> Indole. Indoleglycerol phosphate <=> Indole + D-Glyceraldehyde 3-phosphate (R02340, EC 4.2.1.20). Catalysed by tryptophan synthase alpha chain: DYI95_007265; tryptophan synthase beta chain: trpB.
* Nitrite <=> Nitric oxide. Nitric oxide + H2O + Ferricytochrome c <=> Nitrite + Ferrocytochrome c + H+ (R00783, EC 1.7.2.1). Catalysed by nitrite reductase (NO-forming): nirK (DYI95_007540).
* Nitrite <=> Nitric oxide. Nitric oxide + H2O + Oxidized azurin <=> Nitrite + Reduced azurin + H+ (R00785, EC 1.7.2.1). Catalysed by nitrite reductase (NO-forming): nirK.
* Acetate <=> Acetyl-CoA. ATP + Acetate + CoA <=> AMP + Diphosphate + Acetyl-CoA (R00235, EC 6.2.1.1). Catalysed by acetyl-CoA synthetase: acs (DYI95_001940), DYI95_007440, acs (DYI95_008780).
* D-Glucose 1-phosphate <=> UDP-glucose. UTP + D-Glucose 1-phosphate <=> Diphosphate + UDP-glucose (R00289, EC 2.7.7.9). Catalysed by UTP--glucose-1-phosphate uridylyltransferase: galU (DYI95_003240).
* 5,10-Methylenetetrahydrofolate <=> 5-Methyltetrahydrofolate. 5-Methyltetrahydrofolate + NAD+ <=> 5,10-Methylenetetrahydrofolate + NADH + H+ (R07168, EC 1.5.1.54). Catalysed by methionine synthase / methylenetetrahydrofolate reductase (NADH): DYI95_008065.
* Thiamin monophosphate <=> Thiamine. Thiamin monophosphate + H2O <=> Thiamine + Orthophosphate (R02135, EC 3.1.3.100). Catalysed by ribosome biogenesis GTPase / thiamine phosphate phosphatase: rsgA (DYI95_004610).
* Thiamine <=> Thiamin diphosphate. ATP + Thiamine <=> AMP + Thiamin diphosphate (R00619, EC 2.7.6.2). Catalysed by thiamine pyrophosphokinase: DYI95_001960.
* 3-Ureidopropionate <=> beta-Alanine. 3-Ureidopropionate + H2O <=> beta-Alanine + CO2 + Ammonia (R00905, EC 3.5.1.6). Catalysed by beta-ureidopropionase / N-carbamoyl-L-amino-acid hydrolase: DYI95_008935.
* (R)-3-Ureidoisobutyrate <=> (R)-3-Amino-2-methylpropanoate. (R)-3-Ureidoisobutyrate + H2O <=> (R)-3-Amino-2-methylpropanoate + CO2 + Ammonia (R04666, EC 3.5.1.6). Catalysed by beta-ureidopropionase / N-carbamoyl-L-amino-acid hydrolase: DYI95_008935.
* L-Threonine <=> 2-Oxobutanoate. L-Threonine <=> 2-Oxobutanoate + Ammonia (R00996, EC 4.3.1.19). Catalysed by threonine dehydratase: DYI95_000250, DYI95_003255.
* L-Arginine <=> L-Ornithine + Urea. L-Arginine + H2O <=> L-Ornithine + Urea (R00551, EC 3.5.3.1). Catalysed by arginase: rocF (DYI95_010255).
* Sedoheptulose 7-phosphate <=> D-glycero-beta-D-manno-Heptose 7-phosphate (R05645, EC 5.3.1.28). Catalysed by D-sedoheptulose 7-phosphate isomerase: DYI95_008655.
* Propanoyl-CoA <=> Propenoyl-CoA. Electron-transferring flavoprotein + Propanoyl-CoA <=> Reduced electron-transferring flavoprotein + Propenoyl-CoA (R04432, EC 1.3.8.1). Catalysed by butyryl-CoA dehydrogenase: DYI95_006245.
* 3-Oxopropanoate <=> Acetyl-CoA. 3-Oxopropanoate + CoA + NAD+ <=> Acetyl-CoA + CO2 + NADH + H+ (R00705, EC 1.2.1.18, 1.2.1.27). Catalysed by malonate-semialdehyde dehydrogenase (acetylating) / methylmalonate-semialdehyde dehydrogenase: DYI95_008980.
* 3-Oxopropanoate <=> Acetyl-CoA. 3-Oxopropanoate + CoA + NADP+ <=> Acetyl-CoA + CO2 + NADPH + H+ (R00706, EC 1.2.1.18). Catalysed by malonate-semialdehyde dehydrogenase (acetylating) / methylmalonate-semialdehyde dehydrogenase: DYI95_008980.
* Decaprenol phosphate + UDP-N-acetyl-D-glucosamine <=> GlcNAc-pyrophosphoryldecaprenol. UDP-N-acetyl-D-glucosamine + Decaprenol phosphate <=> UMP + GlcNAc-pyrophosphoryldecaprenol (R12075, EC 2.7.8.35). Catalysed by UDP-GlcNAc:undecaprenyl-phosphate/decaprenyl-phosphate GlcNAc-1-phosphate transferase: DYI95_000620.
* 1D-myo-Inositol 3-phosphate <=> myo-Inositol. 1D-myo-Inositol 3-phosphate + H2O <=> myo-Inositol + Orthophosphate (R01187, EC 3.1.3.25). Catalysed by myo-inositol-1(or 4)-monophosphatase: DYI95_003860.
* Sulfate <=> Adenylyl sulfate. ATP + Sulfate <=> Diphosphate + Adenylyl sulfate (R00529, EC 2.7.7.4). Catalysed by sulfate adenylyltransferase: sat (DYI95_011640).
* 3'-Phosphoadenylyl sulfate <=> Sulfite. Thioredoxin + 3'-Phosphoadenylyl sulfate <=> Thioredoxin disulfide + Sulfite + Adenosine 3',5'-bisphosphate (R02021, EC 1.8.4.8). Catalysed by phosphoadenosine phosphosulfate reductase: DYI95_011645.
* UDP-alpha-D-galactose <=> UDP-glucose. UDP-glucose <=> UDP-alpha-D-galactose (R00291, EC 5.1.3.2). Catalysed by UDP-glucose 4-epimerase: DYI95_003570.
* 1-Acyl-sn-glycerol 3-phosphate <=> Phosphatidate. Phosphatidate + CoA <=> 1-Acyl-sn-glycerol 3-phosphate + Acyl-CoA (R02241, EC 2.3.1.51). Catalysed by 1-acyl-sn-glycerol-3-phosphate acyltransferase: DYI95_005540.
* (S)-beta-Tyrosyl-[pcp] <=> (S)-3-Chloro-beta-tyrosyl-[pcp]. (S)-beta-Tyrosyl-[pcp] + FADH2 + Cl- + Oxygen + H+ <=> (S)-3-Chloro-beta-tyrosyl-[pcp] + FAD + 2 H2O (R11368, EC 1.14.19.-). Catalysed by flavin reductase: DYI95_000350.
* Sedoheptulose 7-phosphate <=> D-glycero-alpha-D-manno-Heptose 7-phosphate (R09769, EC 5.3.1.28). Catalysed by D-sedoheptulose 7-phosphate isomerase: DYI95_008655.
* 4-Aminobutanoate <=> Succinate semialdehyde. 4-Aminobutanoate + 2-Oxoglutarate <=> Succinate semialdehyde + L-Glutamate (R01648, EC 2.6.1.19). Catalysed by 4-aminobutyrate aminotransferase / (S)-3-amino-2-methylpropionate transaminase / 5-aminovalerate transaminase: gabT.
* Phosphatidate <=> CDP-diacylglycerol. CTP + Phosphatidate <=> Diphosphate + CDP-diacylglycerol (R01799, EC 2.7.7.41). Catalysed by phosphatidate cytidylyltransferase: DYI95_005015.
* (R)-2-Aza-beta-tyrosyl-[pcp] <=> (R)-2-Aza-3-chloro-beta-tyrosyl-[pcp]. (R)-2-Aza-beta-tyrosyl-[pcp] + FADH2 + Cl- + Oxygen + H+ <=> (R)-2-Aza-3-chloro-beta-tyrosyl-[pcp] + FAD + 2 H2O (R11393, EC 1.14.19.-). Catalysed by flavin reductase: DYI95_000350.
* Fe-coproporphyrin III <=> Heme. Fe-coproporphyrin III + 2 S-Adenosyl-L-methionine <=> Heme + 2 CO2 + 2 5'-Deoxyadenosine + 2 L-Methionine (R12002, EC 1.3.98.6). Catalysed by AdoMet-dependent heme synthase: DYI95_007545.
* L-Arogenate <=> L-Phenylalanine. L-Arogenate <=> L-Phenylalanine + H2O + CO2 (R00691, EC 4.2.1.51). Catalysed by prephenate dehydratase: DYI95_008835.
* Hexadecanoic acid <=> Palmitoyl-CoA. ATP + Hexadecanoic acid + CoA <=> AMP + Palmitoyl-CoA + Diphosphate (R01280, EC 6.2.1.3). Catalysed by long-chain-fatty-acid---CoA ligase: DYI95_002145, DYI95_006675, DYI95_009085, DYI95_009135.
* Ubiquinone + NADH + H+ => Ubiquinol + NAD+. Ubiquinone + NADH + H+ + 4 H+ <=> Ubiquinol + NAD+ + 4 H+ (R11945, EC 7.1.1.2). Catalysed by NADH-quinone oxidoreductase subunit A: ndhC (DYI95_001355); NADH-quinone oxidoreductase subunit B: DYI95_001360, DYI95_003715; NADH-quinone oxidoreductase subunit C: DYI95_001365; NADH-quinone oxidoreductase subunit D: DYI95_001370, DYI95_006525; NADH-quinone oxidoreductase subunit H: nuoH (DYI95_001375); NADH-quinone oxidoreductase subunit I: DYI95_001380; NADH-quinone oxidoreductase subunit K: nuoK (DYI95_001390); NADH-quinone oxidoreductase subunit L: nuoL (DYI95_001395); NADH-quinone oxidoreductase subunit M: DYI95_001400; NADH-quinone oxidoreductase subunit N: DYI95_001405.
* D-Ribose 5-phosphate <=> 5-Phospho-alpha-D-ribose 1-diphosphate. ATP + D-Ribose 5-phosphate <=> AMP + 5-Phospho-alpha-D-ribose 1-diphosphate (R01049, EC 2.7.6.1). Catalysed by ribose-phosphate pyrophosphokinase: DYI95_000275.
* Plastoquinol + Oxidized plastocyanin => Plastoquinone + Reduced plastocyanin. Plastoquinol + 2 Oxidized plastocyanin + 2 H+ <=> Plastoquinone + 2 Reduced plastocyanin + 4 H+ (R03817, EC 7.1.1.6). Catalysed by cytochrome b6-f complex iron-sulfur subunit: DYI95_001430.
* D-Ribose 5-phosphate + D-Glyceraldehyde 3-phosphate + L-Glutamine <=> Pyridoxal phosphate. D-Ribose 5-phosphate + D-Glyceraldehyde 3-phosphate + L-Glutamine <=> Pyridoxal phosphate + L-Glutamate + 3 H2O + Orthophosphate (R10089, EC 4.3.3.6). Catalysed by pyridoxal 5'-phosphate synthase pdxS subunit: pdxS (DYI95_002400); pyridoxal 5'-phosphate synthase pdxT subunit: pdxT (DYI95_002405).
* 2-Oxoadipate <=> Glutaryl-CoA. 2-Oxoadipate + CoA + NAD+ <=> Glutaryl-CoA + CO2 + NADH + H+ (R01933, EC 1.2.1.-). Catalysed by dihydrolipoyl dehydrogenase: DYI95_008275.
* Malonyl-[acyl-carrier protein] + Hexadecanoyl-[acp] <=> 3-Oxostearoyl-[acp]. Hexadecanoyl-[acp] + Malonyl-[acyl-carrier protein] <=> 3-Oxostearoyl-[acp] + Acyl-carrier protein + CO2 (R07762, EC 2.3.1.179). Catalysed by 3-oxoacyl-[acyl-carrier-protein] synthase II: fabF.
* 3-Oxostearoyl-[acp] <=> (3R)-3-Hydroxyoctadecanoyl-[acyl-carrier protein]. 3-Oxostearoyl-[acp] + NADPH + H+ <=> (3R)-3-Hydroxyoctadecanoyl-[acyl-carrier protein] + NADP+ (R07763, EC 1.1.1.100). Catalysed by 3-oxoacyl-[acyl-carrier protein] reductase: DYI95_003650, fabG, DYI95_009055, DYI95_009100, DYI95_009270.
* (3R)-3-Hydroxyoctadecanoyl-[acyl-carrier protein] <=> (2E)-Octadecenoyl-[acp]. (3R)-3-Hydroxyoctadecanoyl-[acyl-carrier protein] <=> (2E)-Octadecenoyl-[acp] + H2O (R07764, EC 2.3.1.-, 4.2.1.-). Catalysed by 3-hydroxyacyl-[acyl-carrier-protein] dehydratase: fabZ.
* (2E)-Octadecenoyl-[acp] <=> Octadecanoyl-[acyl-carrier protein]. (2E)-Octadecenoyl-[acp] + NADH + H+ <=> Octadecanoyl-[acyl-carrier protein] + NAD+ (R07765, EC 1.3.1.9). Catalysed by enoyl-[acyl-carrier protein] reductase I: DYI95_006505.
* Retinol <=> Retinal. Retinol + NAD+ <=> Retinal + NADH + H+ (R02124, EC 1.1.1.1). Catalysed by alcohol dehydrogenase, propanol-preferring: DYI95_010595.
* CoA <=> Acyl-carrier protein. CoA + Apo-[acyl-carrier protein] <=> Adenosine 3',5'-bisphosphate + Acyl-carrier protein (R01625, EC 2.7.8.7). Catalysed by holo-[acyl-carrier protein] synthase: DYI95_001130.
* Pantetheine 4'-phosphate <=> Dephospho-CoA. Dephospho-CoA + H2O <=> Pantetheine 4'-phosphate + AMP (R03036, EC 3.6.1.9). Catalysed by nucleoside triphosphate diphosphatase: DYI95_000300.
* Acetoacetyl-CoA <=> Acetoacetate. ATP + Acetoacetate + CoA <=> AMP + Diphosphate + Acetoacetyl-CoA (R01357, EC 6.2.1.16). Catalysed by acetoacetyl-CoA synthetase: DYI95_009945.
* Acetoacetyl-CoA <=> (S)-3-Hydroxybutanoyl-CoA. (S)-3-Hydroxybutanoyl-CoA + NADP+ <=> Acetoacetyl-CoA + NADPH + H+ (R01976, EC 1.1.1.157). Catalysed by 3-hydroxybutyryl-CoA dehydrogenase: DYI95_010620.
* 3-Oxopropanoate <=> beta-Alanine. beta-Alanine + 2-Oxoglutarate <=> 3-Oxopropanoate + L-Glutamate (R00908, EC 2.6.1.19). Catalysed by 4-aminobutyrate aminotransferase / (S)-3-amino-2-methylpropionate transaminase / 5-aminovalerate transaminase: gabT.
* Propanoyl-CoA <=> 2-Methylacetoacetyl-CoA. Propanoyl-CoA + Acetyl-CoA <=> CoA + 2-Methylacetoacetyl-CoA (R00927, EC 2.3.1.16). Catalysed by acetyl-CoA acyltransferase: DYI95_001730, DYI95_004475.
* L-Glutamate <=> L-Glutamine. L-Glutamine + H2O <=> L-Glutamate + Ammonia (R00256, EC 6.3.5.5). Catalysed by carbamoyl-phosphate synthase large subunit: carB; carbamoyl-phosphate synthase small subunit: DYI95_010180.
* L-Glutamate <=> (S)-1-Pyrroline-5-carboxylate. (S)-1-Pyrroline-5-carboxylate + NAD+ + 2 H2O <=> L-Glutamate + NADH + H+ (R00707, EC 1.2.1.88). Catalysed by 1-pyrroline-5-carboxylate dehydrogenase: pruA.
* 2-Oxoglutarate <=> L-Glutamate. L-Glutamate + NAD+ + H2O <=> 2-Oxoglutarate + Ammonia + NADH + H+ (R00243, EC 1.4.1.2). Catalysed by glutamate dehydrogenase: DYI95_004265, DYI95_006435.
* Glyoxylate <=> (4R)-4-Hydroxy-2-oxoglutarate. (4R)-4-Hydroxy-2-oxoglutarate <=> Pyruvate + Glyoxylate (R00471, EC 4.1.3.16). Catalysed by 4-hydroxy-2-oxoglutarate aldolase: DYI95_005800.
* (4R)-4-Hydroxy-2-oxoglutarate <=> L-erythro-4-Hydroxyglutamate. L-erythro-4-Hydroxyglutamate + 2-Oxoglutarate <=> (4R)-4-Hydroxy-2-oxoglutarate + L-Glutamate (R05052, EC 2.6.1.1). Catalysed by aspartate aminotransferase: DYI95_001560.
* L-erythro-4-Hydroxyglutamate <=> L-1-Pyrroline-3-hydroxy-5-carboxylate. L-1-Pyrroline-3-hydroxy-5-carboxylate + NAD+ + 2 H2O <=> L-erythro-4-Hydroxyglutamate + NADH + H+ (R04444, EC 1.2.1.88). Catalysed by 1-pyrroline-5-carboxylate dehydrogenase: pruA.
* L-erythro-4-Hydroxyglutamate <=> L-1-Pyrroline-3-hydroxy-5-carboxylate. L-1-Pyrroline-3-hydroxy-5-carboxylate + NADP+ + 2 H2O <=> L-erythro-4-Hydroxyglutamate + NADPH + H+ (R04445, EC 1.2.1.88). Catalysed by 1-pyrroline-5-carboxylate dehydrogenase: pruA.
* L-erythro-4-Hydroxyglutamate <=> L-4-Hydroxyglutamate semialdehyde. L-erythro-4-Hydroxyglutamate + NADH + H+ <=> L-4-Hydroxyglutamate semialdehyde + NAD+ + H2O (R05051, EC 1.2.1.88). Catalysed by 1-pyrroline-5-carboxylate dehydrogenase: pruA.
* (4R)-4-Hydroxy-2-oxoglutarate <=> L-erythro-4-Hydroxyglutamate. D-Aspartate + (4R)-4-Hydroxy-2-oxoglutarate <=> Oxaloacetate + L-erythro-4-Hydroxyglutamate (R05053, EC 2.6.1.21). Catalysed by D-alanine transaminase: dat (DYI95_001340).
